One subsystem of Path2Models BMID000000140960, a genome-scale metabolic model of Streptococcus pneumoniae serotype 19F (strain G54): 4 reactions and 8 genes.
The model assigns no subsystems; reactions are grouped by the KEGG pathway of their KEGG reaction, so a group may be only a fragment of its pathway. Arrows are two-way because the pipeline did not curate directions.

- H(+) + dTDP-4-dehydro-6-deoxy-L-mannose(2-) + NADPH <-> NADP(+) + dTDP-6-deoxy-beta-L-mannose in the intracellular. dTDP-6-deoxy-L-talose:NADP+ 4-oxidoreductase (EC 1.1.1.133, 1.1.1.134), encoded by SPG_0328 or MetaCyc_GCA3_328_MONOMER.
- dTDP-4-dehydro-6-deoxy-L-mannose(2-) <-> dTDP-4-dehydro-6-deoxy-alpha-D-glucose in the intracellular. dTDP-4-dehydro-6-deoxy-D-glucose 3,5-epimerase (EC 5.1.3.13), encoded by SPG_0326 or MetaCyc_GCA3_326_MONOMER.
- H2O + dTDP-4-dehydro-6-deoxy-alpha-D-glucose <-> dTDP-alpha-D-glucose in the intracellular. dTDPglucose 4,6-hydro-lyase (EC 4.2.1.46), encoded by SPG_0327 or MetaCyc_GCA3_327_MONOMER.
- H(+) + diphosphate(3-) + dTDP-alpha-D-glucose <-> H(+) + dTTP(3-) + alpha-D-glucose 1-phosphate(2-) in the intracellular. dTTP:alpha-D-glucose-1-phosphate thymidylyltransferase (EC 2.7.7.24, 2.7.7.33), encoded by SPG_0325 or MetaCyc_GCA3_325_MONOMER.

Genes: SPG_0328, MetaCyc_GCA3_328_MONOMER, SPG_0326, MetaCyc_GCA3_326_MONOMER, SPG_0327, MetaCyc_GCA3_327_MONOMER, SPG_0325, MetaCyc_GCA3_325_MONOMER

Subsystem: Polyketide sugar unit biosynthesis